Riboflavin metabolism in an organism or community that the file does not name
Subsystem of SRR9222326.asm1 (Gibbons-Lab/2021_microbiome_course_data), a genome-scale metabolic model of an organism or community that the file does not name. It holds 3 reactions and 4 genes.
The model file names no subsystems; reactions are grouped by the subsystem or pathway that their identifiers have in BiGG, VMH, KEGG or MetaCyc, so a group may be only a fragment of its pathway.

- FMN C17H19N4O9P + H2O → Phosphate + Riboflavin C17H20N4O6 in the cytosol. Acid phosphatase (FMN) (EC 3.1.3.102, 3.1.3.2), encoded by k141_112_173 or k141_90_19.
- GTP + 3 H2O → 2 5 Diamino 6 hydroxy 4 5 phosphoribosylamino pyrimidine + Formate + 2 H+ + Diphosphate in the cytosol. GTP cyclohydrolase II, encoded by k141_101_27.
- 2 5 Diamino 6 hydroxy 4 5 phosphoribosylamino pyrimidine + H2O + H+ → 5-Amino-6-(5'-phosphoribosylamino)uracil + Ammonium in the cytosol. Diaminohydroxyphosphoribosylaminopyrimidine deaminase, encoded by k141_127_155.

Genes: k141_112_173, k141_90_19, k141_127_155, k141_101_27